Galactose metabolism in Gardnerella vaginalis 5-1
Subsystem of 682148.3 (emmamglass/Gardnerella_Pangenome), a genome-scale metabolic model of Gardnerella vaginalis 5-1. It holds 4 reactions and 6 genes.
The model file names no subsystems; reactions are grouped by the subsystem or pathway that their identifiers have in BiGG, VMH, KEGG or MetaCyc, so a group may be only a fragment of its pathway.
Identifiers like gwc:GWCH70_0704 are KEGG genes, often of other species, which seem to stand in for this genome's matching genes.

- Sucrose + H2O ⇌ D-Fructose + ALPHA-D-GLUCOSE in the cytosol. Sucrose Alpha-Glucohydrolase (EC 3.2.1.10, 3.2.1.20, 3.2.1.26), encoded by gwc:GWCH70_0704 or gva:HMPREF0424_1332.
- UDP-glucose ⇌ UDP-galactose in the cytosol. 4-epimerase (EC 5.1.3.2), encoded by gva:HMPREF0424_1119.
- UDP-galactose ⇌ UDP-D-galacto-1,4-furanose in the cytosol. UDP-D-galactopyranose furanomutase (EC 5.4.99.9), encoded by lacy:A4V08_23345 or gva:HMPREF0424_1179.
- H2O → beta D-Galactose in the cytosol. Galactan Galactohydrolase (EC 3.2.1.145, 3.2.1.23), encoded by arh:AHiyo8_44430.